247156.8 (emmamglass/ProbioticsAndWomensHealth): Glutathione metabolism
Organism: Nocardia farcinica IFM 10152
12 reactions and 19 genes.
The model file names no subsystems; reactions are grouped by the subsystem or pathway that their identifiers have in BiGG, VMH, KEGG or MetaCyc, so a group may be only a fragment of its pathway.
The model names genes by KEGG entries, such as nfa:NFA_9230. These are probably homologs, not this organism's own genes.

- NADP + Isocitrate => NADPH + CO2 + 2-Oxoglutarate in the cytosol. Isocitrate Dehydrogenase (Nadp+) (EC 1.1.1.42), encoded by nfa:NFA_9230 or sok:D0B54_10225.
- Cadaverine + S-Adenosylmethioninamine <=> Aminopropylcadaverine + H+ + 5-Methylthioadenosine in the cytosol. S-adenosylmethioninamine:cadaverine 3-aminopropyltransferase (EC 2.5.1.16), encoded by nfa:NFA_34940 or nfr:ERS450000_00113.
- R-S-Glutathione + H2O <=> R-S-Cysteinylglycine + L-Glutamate in the cytosol. (5-Glutamyl)-peptide:amino-acid 5-glutamyltransferase (EC 2.3.2.2), encoded by nfa:NFA_35970 or amd:AMED_0106.
- ATP + L-Glutamate + L-Cysteine => gamma-Glutamylcysteine + ADP + Phosphate + H+ in the cytosol. Gamma-Glutamylcysteine Synthetase (EC 6.3.2.2), encoded by pfla:Pflav_054300 or rha:RHA1_ro04240 or nfr:ERS450000_05022 or nfa:NFA_52970 or nfa:NFA_27300.
- H2O + GSH <=> L-Glutamate + Cys-Gly in the cytosol. Glutathione Gamma-Glutamylaminopeptidase (EC 2.3.2.2, 3.4.19.13), encoded by nfa:NFA_35970 or amd:AMED_0106.
- Cys-Gly + H2O <=> Glycine + L-Cysteine in the cytosol. L-cysteinylglycine dipeptidase (EC 3.4.11.1, 3.4.11.2, 3.4.11.23), encoded by leb:G7066_01435 or caci:CLOAM1498 or nfa:NFA_16920 or nfa:NFA_13180 or als:DJ013_14210.
- R-S-Cysteinylglycine + H2O <=> R-S-Alanine + Glycine in the cytosol. Cytosol Aminopeptidase (EC 3.4.11.1, 3.4.11.2, 3.4.11.23), encoded by leb:G7066_01435 or caci:CLOAM1498 or nfa:NFA_16920 or nfa:NFA_13180 or als:DJ013_14210.
- L-Amino acid + GSH <=> (5-L-Glutamyl)-L-amino acid + Cys-Gly in the cytosol. Glutathione:L-Amino-Acid 5-Glutamyltransferase (EC 2.3.2.2), encoded by nfa:NFA_35970 or amd:AMED_0106.
- Oxidized glutathione + NADPH + H+ <=> NADP + 2 GSH in the cytosol. Glutathione Reductase (Nadph) (EC 1.6.4.2, 1.8.1.7), encoded by mzh:Mzhil_1631.
- ATP + GSH + Spermidine => Glutathionylspermidine + ADP + Phosphate + H+ in the cytosol. gamma-L-Glutamyl-L-cysteinyl-glycine:spermidine ligase (ADP-forming) (EC 6.3.1.8, 6.3.1.9), encoded by aaz:ADJ80_02690.
- H2O + Glutathionylspermidine <=> GSH + Spermidine in the cytosol. gamma-L-Glutamyl-L-cysteinyl-glycine:spermidine amidase (EC 3.5.1.-, 3.5.1.78), encoded by aaz:ADJ80_02690.
- H2O2 + 2 GSH => 2 H2O + Oxidized glutathione in the cytosol. GLUTATHIONE PEROXIDASE 6 (EC 1.11.1.9), encoded by nfa:NFA_46650.

Genes: mzh:Mzhil_1631, leb:G7066_01435, caci:CLOAM1498, nfa:NFA_16920, nfa:NFA_13180, als:DJ013_14210, nfa:NFA_9230, sok:D0B54_10225, pfla:Pflav_054300, rha:RHA1_ro04240, nfr:ERS450000_05022, nfa:NFA_52970, nfa:NFA_27300, nfa:NFA_34940, nfr:ERS450000_00113, nfa:NFA_35970, amd:AMED_0106, aaz:ADJ80_02690, nfa:NFA_46650